Riboflavin metabolism - Pseudoalteromonas sp. CF6-2
KEGG pathway pscf00740
Organism: Pseudoalteromonas sp. CF6-2 (Prokaryotes > Bacteria > other Gammaproteobacteria > Pseudoalteromonas)
Derived from the reference map by orthology, which does not show that the pathway is active here.
Only part of this genome's gene assignments is listed here.
Class: Metabolism > Metabolism of cofactors and vitamins

[Riboflavin biosynthesis, plants and bacteria, GTP => riboflavin/FMN/FAD (module M00125, complete in this genome)]
1) GTP => 2,5-Diamino-6-(5-phospho-D-ribosylamino)pyrimidin-4(3H)-one. GTP + 4 H2O <=> Formate + 2,5-Diamino-6-(5-phospho-D-ribosylamino)pyrimidin-4(3H)-one + 2 Orthophosphate (R00425, EC 3.5.4.25). Catalysed by 3,4-dihydroxy 2-butanone 4-phosphate synthase / GTP cyclohydrolase II: ribB (L3Q70_03625).
2) 2,5-Diamino-6-(5-phospho-D-ribosylamino)pyrimidin-4(3H)-one => 5-Amino-6-(5'-phosphoribosylamino)uracil. 2,5-Diamino-6-(5-phospho-D-ribosylamino)pyrimidin-4(3H)-one + H2O <=> 5-Amino-6-(5'-phosphoribosylamino)uracil + Ammonia (R03459, EC 3.5.4.26). Catalysed by diaminohydroxyphosphoribosylaminopyrimidine deaminase / 5-amino-6-(5-phosphoribosylamino)uracil reductase: ribD (L3Q70_03615).
3) 5-Amino-6-(5'-phosphoribosylamino)uracil => 5-Amino-6-(5'-phospho-D-ribitylamino)uracil. 5-Amino-6-(5'-phospho-D-ribitylamino)uracil + NADP+ <=> 5-Amino-6-(5'-phosphoribosylamino)uracil + NADPH + H+ (R03458, EC 1.1.1.193). Catalysed by diaminohydroxyphosphoribosylaminopyrimidine deaminase / 5-amino-6-(5-phosphoribosylamino)uracil reductase: ribD.
4) 5-Amino-6-(5'-phospho-D-ribitylamino)uracil => 5-Amino-6-(1-D-ribitylamino)uracil. Reaction R07280.
5) New starting compound: D-Ribulose 5-phosphate => L-3,4-Dihydroxybutan-2-one 4-phosphate. D-Ribulose 5-phosphate <=> L-3,4-Dihydroxybutan-2-one 4-phosphate + Formate (R07281, EC 4.1.99.12). Catalysed by 3,4-dihydroxy 2-butanone 4-phosphate synthase: ribB (L3Q70_09950); 3,4-dihydroxy 2-butanone 4-phosphate synthase / GTP cyclohydrolase II: ribB.
6) 5-Amino-6-(1-D-ribitylamino)uracil + L-3,4-Dihydroxybutan-2-one 4-phosphate => 6,7-Dimethyl-8-(D-ribityl)lumazine. 5-Amino-6-(1-D-ribitylamino)uracil + L-3,4-Dihydroxybutan-2-one 4-phosphate <=> 6,7-Dimethyl-8-(D-ribityl)lumazine + 2 H2O + Orthophosphate (R04457, EC 2.5.1.78). Catalysed by 6,7-dimethyl-8-ribityllumazine synthase: ribE (L3Q70_03630).
7) 6,7-Dimethyl-8-(D-ribityl)lumazine => Riboflavin. Reaction R00066.
8) Riboflavin => FMN. Reaction R00549.
9) FMN => FAD. Reaction R00161.

[Further reactions]
Riboflavin => Reduced riboflavin. Reduced riboflavin + NADP+ <=> Riboflavin + NADPH + H+ (R05707, EC 1.5.1.41). Catalysed by NAD(P)H-flavin reductase: fre (L3Q70_00600).
FMN => Reduced FMN. Reduced FMN + NAD+ <=> FMN + NADH + H+ (R05705, EC 1.5.1.41). Catalysed by NAD(P)H-flavin reductase: fre.
Riboflavin => Reduced riboflavin. Reduced riboflavin + NAD+ <=> Riboflavin + NADH + H+ (R09750, EC 1.5.1.41). Catalysed by NAD(P)H-flavin reductase: fre.

[Modules complete in this genome]
Riboflavin biosynthesis, plants and bacteria, GTP => riboflavin/FMN/FAD (M00125)
